One subsystem of GCA_003269275.1 (dienerlab/2026_strain_course), a genome-scale metabolic model of an organism or community that the file does not name: 3 reactions and 1 gene.

1. polyphosphate kinase, EC 2.7.4.1
   PPi + ATP ⇌ ADP + Triphosphate  (cytosol)
   Genes: QLTS01000002_1_46

2. Guanosine 3'-diphosphate 5'-triphosphate 5'-phosphohydrolase, EC 3.6.1.40
   H2O + Guanosine 5'-triphosphate,3'-diphosphate → Phosphate + H+ + Guanosine 3',5'-bis(diphosphate)  (cytosol)
   KEGG R03409; MetaNetX MNXR100099

3. polyphosphate kinase, EC 2.7.4.1
   Phosphate + ATP → PPi + ADP  (cytosol)
   Genes: QLTS01000002_1_46

Subsystem: polyphosphate metabolism